Gut microbiome atlas model msp_0330: Phenylalanine, tyrosine and tryptophan biosynthesis
Organism: Firmicutes bacterium CAG:534 (metagenomic species pangenome msp_0330)
18 reactions.
The model file names no subsystems; reactions are grouped by the subsystem or pathway that their identifiers have in BiGG, VMH, KEGG or MetaCyc, so a group may be only a fragment of its pathway.

1. L-Serine hydro-lyase (adding indoleglycerol-phosphate), EC 4.2.1.20
   L-Serine + indol -> H2O + L-Tryptophan  (cytosol)

2. L-Arogenate hydro-lyase (decarboxylating), EC 4.2.1.51, 4.2.1.91
   H+ + Pretyrosine -> H2O + CO2 + L-Phenylalanine  (cytosol)

3. Phosphoenolpyruvate:D-erythrose-4-phosphate, EC 2.5.1.54, 4.1.2.15
   H2O + Phosphoenolpyruvate + D-Erythrose4-phosphate -> Phosphate + H+ + DAHP  (cytosol)

4. 2-Dehydro-3-deoxy-D-arabino-heptonate 7-phosphate phosphate-lyase, EC 4.2.3.4, 4.6.1.3
   DAHP -> Phosphate + H+ + 5-Dehydroquinate  (cytosol)

5. 3-Dehydroquinate hydro-lyase, EC 4.2.1.10
   5-Dehydroquinate -> H2O + 3-Dehydroshikimate  (cytosol)

6. Shikimate:NADP+ 5-oxidoreductase, EC 1.1.1.25, 1.1.1.282
   NADP + Shikimate <-> NADPH + H+ + 3-Dehydroshikimate  (cytosol)

7. (1S,2R)-1-C-(indol-3-yl)glycerol 3-phosphate, EC 4.1.2.8, 4.2.1.20
   Glyceraldehyde3-phosphate + indol -> Indoleglycerol phosphate  (cytosol)

8. ATP:shikimate 3-phosphotransferase, EC 2.7.1.71
   ATP + Shikimate -> ADP + 3-phosphoshikimate  (cytosol)

9. Phosphoenolpyruvate:3-phosphoshikimate, EC 2.5.1.19
   Phosphoenolpyruvate + 3-phosphoshikimate <-> Phosphate + H+ + 5-O--1-Carboxyvinyl-3-phosphoshikimate  (cytosol)

10. 5-O-(1-Carboxyvinyl)-3-phosphoshikimate phosphate-lyase, EC 4.2.3.5
   5-O--1-Carboxyvinyl-3-phosphoshikimate -> Phosphate + H+ + Chorismate  (cytosol)

11. Chorismate pyruvate-lyase (amino-accepting), EC 4.1.3.27
   NH3 + Chorismate -> H2O + Pyruvate + H+ + Anthranilate  (cytosol)

12. N-(5-Phospho-D-ribosyl)anthranilate:pyrophosphate, EC 2.4.2.18
   Anthranilate + PRPP -> PPi + N-5-phosphoribosyl-anthranilate  (cytosol)

13. N-(5-Phospho-beta-D-ribosyl)anthranilate ketol-isomerase, EC 5.3.1.24
   N-5-phosphoribosyl-anthranilate <-> 1-(2-carboxyphenylamino)-1-deoxyribulose 5-phosphate  (cytosol)

14. 1-(2-Carboxyphenylamino)-1-deoxy-D-ribulose-5-phosphate, EC 4.1.1.48
   H+ + 1-(2-carboxyphenylamino)-1-deoxyribulose 5-phosphate -> H2O + CO2 + Indoleglycerol phosphate  (cytosol)

15. Chorismate pyruvate-lyase (amino-accepting), EC 4.1.3.27
   L-Glutamine + Chorismate -> Pyruvate + L-Glutamate + H+ + Anthranilate  (cytosol)

16. Chorismate pyruvatemutase, EC 5.4.99.5
   Chorismate -> Prephenate  (cytosol)

17. Prephenate hydro-lyase (decarboxylating), EC 4.2.1.51, 4.2.1.91
   H+ + Prephenate -> H2O + CO2 + Phenylpyruvate  (cytosol)

18. Prephenate:NAD+ oxidoreductase(decarboxylating), EC 1.3.1.12, 1.3.1.43, 1.3.1.52
   NAD + Prephenate -> NADH + CO2 + p-hydroxyphenylpyruvate  (cytosol)